One subsystem of AGORA2 Escherichia coli HM26, a genome-scale metabolic model of Escherichia coli HM26, version 2.01: 6 reactions and 8 genes.

1. Carnityl-CoA dehydratse, EC 4.2.1.149
   L-Carnitinyl-CoA <=> crotonobetainyl-CoA + H2O  (cytosol)
   Genes: WP_001445798.1 or HM26_RS01220
   MetaNetX MNXR20191

2. 2,3-dihydroxybenzoate adenylate synthase, EC 2.7.7.58
   2,3-Dihydroxybenzoate + ATP + H+ => (2,3-Dihydroxybenzoyl)adenylate + Diphosphate  (cytosol)
   Genes: HM26_RS21450
   MetaNetX MNXR1543

3. Protein arginine iminohydrolase
   L-Arginyl-Protein + H2O + H+ <=> Ammonium + Protein L-citrulline  (cytosol)
   Genes: HM26_RS17965

4. NADPH protein-disulfide oxidoreductase
   NADP+ + Protein dithiol <=> H+ + NADPH + Protein disulfide  (cytosol)
   Genes: HM26_RS17425
   MetaNetX MNXR7442

5. triphosphoribosyl-dephospho-CoA synthase
   ATP + Dephospho-CoA + H+ <=> Adenine + 2-(5-triphosphoribosyl)-3-dephospho-CoA  (cytosol)
   Genes: WP_001295473.1 or HM26_RS07295

6. Peptide-methionine thioredoxin-disulfide S-oxidoreductase
   H2O + Peptide-L-methionine + Oxidized thioredoxin <=> Peptide-L-methionine (R)-S-oxide + Reduced thioredoxin  (cytosol)
   Genes: HM26_RS04585
   MetaNetX MNXR85179

Subsystem: Others